Isoprenoid Biosynthesis in Vibrio parahaemolyticus RIMD 2210633
Subsystem of Vibrio parahaemolyticus RIMD 2210633 SEED model (ModelSEED/ProjectNotebooks), a genome-scale metabolic model of Vibrio parahaemolyticus RIMD 2210633. It holds 3 reactions and 2 genes.

1. MECDPDH (rxn05293)
   NADH + H+ + 2-C-methyl-D-erythritol2-4-cyclodiphosphate → H2O + NAD + 1-Hydroxy-2-methyl-2-butenyl 4-diphosphate  (cytosol)
   Genes: peg.608

2. 1-hydroxy-2-methyl-2-(E)-butenyl 4-diphosphate reductase (ipdp) (rxn08756), EC 1.17.1.2
   NADH + H+ + 1-Hydroxy-2-methyl-2-butenyl 4-diphosphate → H2O + NAD + Isopentenyldiphosphate  (cytosol)
   Genes: peg.537

3. 1-hydroxy-2-methyl-2-(E)-butenyl 4-diphosphate reductase (dmpp) (rxn08352), EC 1.17.1.2
   NADH + H+ + 1-Hydroxy-2-methyl-2-butenyl 4-diphosphate → H2O + NAD + DMAPP  (cytosol)
   Genes: peg.537